AGORA2 Streptococcus pneumoniae GA47760, a genome-scale metabolic model of Streptococcus pneumoniae GA47760: subsystems with one or two reactions

1. 4-oxalocrotonate tautomerase, EC 5.3.2.6
   2-Hydroxymuconate <-> 4-Oxalocrotonate  (cytosol)
   Genes: CN41_RS07450
Subsystem: Benzoate degradation

1. acetolactate decarboxylase, EC 4.1.1.5
   (S)-2-Acetolactate + H+ -> (R)-Acetoin + CO2  (cytosol)
   Genes: CN41_RS09060
2. acetoin dehydrogenase complex, EC 2.3.1.190
   (R)-Acetoin + CoA + NAD+ <-> Acetaldehyde + Acetyl-CoA + H+ + NADH  (cytosol)
   Genes: CN41_RS08050 and CN41_RS08040 and CN41_RS08055 and CN41_RS08045
Subsystem: Butanoate metabolism

1. Acetyl Coenzyme A Acp Transacylase, EC 2.3.1.38
   acyl carrier protein + Acetyl-CoA <-> Acetyl-ACP + CoA  (cytosol)
   Genes: CN41_RS04750 and CN41_RS04775
2. Malonyl Coenzyme A-Acp Transacylase, EC 2.3.1.85
   acyl carrier protein + Malonyl-CoA <-> CoA + Malonyl-[acyl-carrier protein]  (cytosol)
   Genes: CN41_RS04765
Subsystem: Fatty acid oxidation

1. L-ascorbate 6-phosphate lactonase, EC 3.1.1.-
   L-ascorbate-6-phosphate + H2O -> 3-keto-L-gulonate-6-phosphate + H+  (cytosol)
   Genes: CN41_RS12130
Subsystem: Ascorbate and aldarate metabolism

1. biotin-carboxyl-carrier-protein:carbon-dioxide ligase (ADP-forming)
   Holocarboxylase (biotin covalent bound to Lys residue of apoC) + ATP + Bicarbonate -> ADP + Carboxybiotin-carboxyl-carrier protein + H+ + phosphate  (cytosol)
   Genes: CN41_RS04790 and CN41_RS11370 and CN41_RS04780 and unknown gene
Subsystem: Biotin metabolism

1. fumarate reductase, EC 1.3.99.1
   2-Demethylmenaquinol 8 + Fumarate -> 2-Demethylmenaquinone 8 + Succinate  (cytosol)
2. fumarate reductase, EC 1.3.99.1
   Fumarate + Ubiquinol-8 -> Ubiquinone-8 + Succinate  (cytosol)
Subsystem: Citric acid cycle

1. Glucosyltransferase IV, reversible, EC 2.4.1.-
   phosphate + Sucrose <-> D-Fructose + D-Glucose 1-phosphate  (cytosol)
   Genes: CN41_RS11340
Subsystem: Lipopolysaccharide biosynthesis

1. glutamyl-tRNA reductase, EC 1.2.1.70
   L-Glutamyl-tRNA(Glu) + H+ + NADPH -> L-Glutamate 1-semialdehyde + NADP+ + tRNA (Glu)  (cytosol)
2. Glutamyl-tRNA synthetase, EC 6.1.1.17
   ATP + L-glutamate + tRNA (Glu) -> AMP + L-Glutamyl-tRNA(Glu) + Diphosphate  (cytosol)
   Genes: CN41_RS12405
Subsystem: tRNA Charging

1. Carboxylic Acid Dissociation, EC 4.2.1.1
   CO2 + H2O <-> H+ + Bicarbonate  (cytosol)
   Genes: CN41_RS03080
Subsystem: Miscellaneous

1. isochorismatase, EC 3.3.2.1
   H2O + Isochorismate -> 2,3-Dihydro-2,3-dihydroxybenzoate + Pyruvate  (cytosol)
   Genes: CN41_RS10670
Subsystem: Biosynthesis of siderophore group nonribosomal peptides

1. Phosphoglycolate Phosphatase, EC 3.1.3.18
   2-phosphonatoglycolate(3-) + H2O -> glycolate + phosphate  (cytosol)
   Genes: CN41_RS03475
Subsystem: Glyoxylate and dicarboxylate metabolism

1. Inorganic Diphosphatase, EC 3.6.1.1
   H2O + Diphosphate -> H+ + 2 phosphate  (cytosol)
   Genes: CN41_RS09705
Subsystem: Oxidative phosphorylation

1. RE1944, EC 2.3.1.65
   ATP + Lipoate <-> lipoyl-AMP(1-) + Diphosphate  (cytosol)
   Genes: CN41_RS08035
Subsystem: Lipoate metabolism

1. Superoxide Dismutase, EC 1.15.1.1
   2 H+ + 2 superoxide -> Hydrogen peroxide + O2  (cytosol)
   Genes: CN41_RS06195
2. hydrogen peroxide reductase (thioredoxin), EC 1.11.1.7
   Hydrogen peroxide + Reduced thioredoxin -> 2 H2O + Oxidized thioredoxin  (cytosol)
   Genes: CN41_RS10730
Subsystem: ROS detoxification

1. Peptide-methionine thioredoxin-disulfide S-oxidoreductase
   H2O + Peptide-L-methionine + Oxidized thioredoxin <-> Peptide-L-methionine (R)-S-oxide + Reduced thioredoxin  (cytosol)
   Genes: CN41_RS08900 or CN41_RS05755
Subsystem: Others

1. Thioredoxin reductase (EC 1.8.1.9)
   H+ + NADPH + Oxidized thioredoxin <-> NADP+ + Reduced thioredoxin  (cytosol)
   Genes: CN41_RS09855 or CN41_RS09355
Subsystem: Sulfur metabolism

1. D-Xylulose-5-phosphate:formaldehyde glycolaldehydetransferase
   formaldehyde + D-xylulose 5-phosphate(2-) <-> glycerone + Glyceraldehyde 3-phosphate  (cytosol)
Subsystem: Methane metabolism

1. ATP:(R)-Glycerate 3-Phosphotransferase Ec:2.7.1.31
   ATP + D-glycerate -> 3-Phospho-D-glycerate + ADP + H+  (cytosol)
   Genes: CN41_RS05305 or CN41_RS07960
Subsystem: Unassigned